E. coli iJR904 (bioasp/meneco-pp): tRNA charging
Organism: an organism or community that the file does not name
15 reactions.
The model file names no subsystems; reactions are grouped by the subsystem or pathway that their identifiers have in BiGG, VMH, KEGG or MetaCyc, so a group may be only a fragment of its pathway.

1. Alanyl-tRNA synthetase (ALATRS), EC 6.1.1.7
   ala-L + ATP C10H12N5O13P3 + TRNA(Ala) => Diphosphate + AMP C10H12N5O7P + L-Alanyl-tRNA(Ala)  (cytosol)

2. Arginyl-tRNA synthetase (ARGTRS), EC 6.1.1.19
   arg-L + ATP C10H12N5O13P3 + TRNA(Arg) => L-Arginyl-tRNA(Arg) + Diphosphate + AMP C10H12N5O7P  (cytosol)

3. Cysteinyl-tRNA synthetase (CYSTRS), EC 6.1.1.15, 6.1.1.16
   ATP C10H12N5O13P3 + cys-L + TRNA(Cys) => Diphosphate + AMP C10H12N5O7P + L-Cysteinyl-tRNA(Cys)  (cytosol)

4. Glutaminyl-tRNA synthetase (GLNTRS), EC 6.1.1.18
   ATP C10H12N5O13P3 + gln-L + TRNA(Gln) => L-Glutaminyl-tRNA(Gln) + Diphosphate + AMP C10H12N5O7P  (cytosol)

5. Leucyl-tRNA synthetase (LEUTRS), EC 6.1.1.4
   ATP C10H12N5O13P3 + leu-L + TRNA(Leu) => Diphosphate + L-Leucyl-tRNA(Leu) + AMP C10H12N5O7P  (cytosol)

6. Lysyl-tRNA synthetase (LYSTRS), EC 6.1.1.6
   ATP C10H12N5O13P3 + lys-L + TRNA(Lys) => L-Lysine-tRNA (Lys) + Diphosphate + AMP C10H12N5O7P  (cytosol)

7. Methionyl-tRNA synthetase (METTRS), EC 6.1.1.10
   ATP C10H12N5O13P3 + met-L + TRNA(Met) => L-Methionyl-tRNA (Met) + Diphosphate + AMP C10H12N5O7P  (cytosol)

8. Methionyl-tRNA formyltransferase (FMETTRS), EC 2.1.2.9
   10-Formyltetrahydrofolate + L-Methionyl-tRNA (Met) => H+ + N-Formylmethionyl-tRNA + 5,6,7,8-Tetrahydrofolate  (cytosol)

9. Phenylalanyl-tRNA synthetase (PHETRS), EC 6.1.1.20
   ATP C10H12N5O13P3 + phe-L + TRNA(Phe) => L-Phenylalanyl-tRNA(Phe) + Diphosphate + AMP C10H12N5O7P  (cytosol)

10. Prolyl-tRNA synthetase (PROTRS), EC 6.1.1.15
   ATP C10H12N5O13P3 + pro-L + TRNA(Pro) => L-Prolyl-tRNA(Pro) + Diphosphate + AMP C10H12N5O7P  (cytosol)

11. Selenocysteine synthase (SELCYSS), EC 2.9.1.1
   Selenophosphate => H+ + L-Selenocysteinyl-tRNA(Sec) + Phosphate  (cytosol)

12. Seryl-tRNA synthetase (SERTRS), EC 6.1.1.11
   ATP C10H12N5O13P3 + ser-L + TRNA(Ser) => L-Seryl-tRNA(Ser) + Diphosphate + AMP C10H12N5O7P  (cytosol)

13. Seryl-tRNA synthetase (selenocystein) (SERTRS2), EC 6.1.1.11
   ATP C10H12N5O13P3 + ser-L + TRNA(SeCys) => Diphosphate + AMP C10H12N5O7P  (cytosol)

14. Threonyl-tRNA synthetase (THRTRS), EC 6.1.1.3
   ATP C10H12N5O13P3 + thr-L + TRNA(Thr) => L-Threonyl-tRNA(Thr) + Diphosphate + AMP C10H12N5O7P  (cytosol)

15. Valyl-tRNA synthetase (VALTRS), EC 6.1.1.9
   ATP C10H12N5O13P3 + TRNA(Val) + val-L => L-Valyl-tRNA(Val) + Diphosphate + AMP C10H12N5O7P  (cytosol)